AGORA2 Streptococcus agalactiae MRI Z1 198: Histidine metabolism
Organism: Streptococcus agalactiae MRI Z1 198
13 reactions and 5 genes.

1. ATP phosphoribosyltransferase, EC 2.4.2.17
   ATP + 5-Phospho-alpha-D-ribose 1-diphosphate => Diphosphate + 1-(5-Phosphoribosyl)-ATP  (cytosol)

2. phosphoribosyl-ATP pyrophosphatase, EC 3.6.1.31
   H2O + 1-(5-Phosphoribosyl)-ATP => H+ + Diphosphate + 1-(5-Phosphoribosyl)-AMP  (cytosol)

3. phosphoribosyl-AMP cyclohydrolase, EC 3.5.4.19
   H2O + 1-(5-Phosphoribosyl)-AMP => 1-(5-Phosphoribosyl)-5-[(5-phosphoribosylamino)methylideneamino]imidazole-4-carboxamide  (cytosol)

4. 1-(5-phosphoribosyl)-5-[(5-phosphoribosylamino)methylideneamino)imidazole-4-carboxamide isomerase, EC 5.3.1.16
   1-(5-Phosphoribosyl)-5-[(5-phosphoribosylamino)methylideneamino]imidazole-4-carboxamide <=> 5-[(5-phospho-1-deoxyribulos-1-ylamino)methylideneamino]-1-(5-phosphoribosyl)imidazole-4-carboxamide  (cytosol)

5. Imidazole-glycerol-3-phosphate synthase, EC 2.4.2.-
   L-glutamine + 5-[(5-phospho-1-deoxyribulos-1-ylamino)methylideneamino]-1-(5-phosphoribosyl)imidazole-4-carboxamide => 5-Amino-1-(5-Phospho-D-ribosyl)imidazole-4-carboxamide + D-erythro-1-(Imidazol-4-yl)glycerol 3-phosphate + L-glutamate + H+  (cytosol)

6. imidazoleglycerol-phosphate dehydratase, EC 4.2.1.19
   D-erythro-1-(Imidazol-4-yl)glycerol 3-phosphate => H2O + 3-(Imidazol-4-yl)-2-oxopropyl phosphate  (cytosol)

7. Histidinol-phosphate aminotransferase (EC 2.6.1.9)
   2-Oxoglutarate + L-Histidinol phosphate <=> L-glutamate + 3-(Imidazol-4-yl)-2-oxopropyl phosphate  (cytosol)

8. formimidoylglutamase, EC 3.5.3.8
   N-Formimidoyl-L-glutamate + H2O + H+ => Formamide + L-glutamate  (cytosol)
   Genes: SAG0111_RS116720

9. histidinol-phosphatase, EC 3.1.3.15
   H2O + L-Histidinol phosphate => L-Histidinol + phosphate  (cytosol)

10. histidinol dehydrogenase, EC 1.1.1.23
   H2O + L-Histidinol + 2 NAD+ => 3 H+ + L-histidine + 2 NADH  (cytosol)

11. Histidine Decarboxylase, EC 4.1.1.22, 4.1.1.28
   H+ + L-histidine => CO2 + Histamine  (cytosol)
   Genes: SAG0111_RS115295 or WP_000019267.1

12. Imidazole Acetaldeyde Dehydrogenase, EC 1.2.1.3
   H2O + imidazole-4-acetaldehyde + NAD+ => 2 H+ + imidazol-4-ylacetate + NADH  (cytosol)
   Genes: WP_000323650.1

13. N-Formyl-L-aspartate amidohydrolase
   H2O + N-Formyl-L-aspartate <=> L-aspartate + Formate  (cytosol)
   Genes: SAG0111_RS112645

Genes: SAG0111_RS116720, SAG0111_RS115295, WP_000019267.1, WP_000323650.1, SAG0111_RS112645